AGORA2 Salmonella enterica subsp enterica serovar Enteritidis str 648903 1 6: Citric acid cycle
Organism: Salmonella enterica subsp enterica serovar Enteritidis str 648903 1 6
23 reactions and 39 genes.

1. aconitase (half-reaction A, Citrate hydro-lyase), EC 4.2.1.3
   Citrate <-> cis-Aconitate + H2O  (cytosol)
   Genes: SEEE0316_RS30380 or ((SEEE0316_RS39145 or WP_000099470.1) and SEEE0316_RS39145)

2. aconitase (half-reaction B, Isocitrate hydro-lyase), EC 4.2.1.3
   cis-Aconitate + H2O <-> Isocitrate  (cytosol)
   Genes: SEEE0316_RS30380 or ((SEEE0316_RS39145 or WP_000099470.1) and SEEE0316_RS39145)

3. isocitrate dehydrogenase NAD irreversible
   Isocitrate + NAD+ -> 2-Oxoglutarate + CO2 + NADH  (cytosol)

4. 2-oxoglutarate dehydrogenase, EC 1.2.4.2
   2-Oxoglutarate + H+ + Thiamine diphosphate -> 3-Carboxy-1-hydroxypropyl-ThPP + CO2  (cytosol)
   Genes: 984226.3.1232_13.peg or 984226.3.1881_12.peg or 984226.3.1882_12.peg or 984226.3.1883_11.peg

5. 3-Carboxy-1-hydroxypropyl-ThPP:lipoamide, EC 1.2.4.2
   3-Carboxy-1-hydroxypropyl-ThPP + lipoamide <-> S-Succinyldihydrolipoamide + Thiamine diphosphate  (cytosol)
   Genes: 984226.3.1232_13.peg or 984226.3.1881_12.peg or 984226.3.1882_12.peg or 984226.3.1883_11.peg

6. Isocitrate Dehydrogenase (NADP), EC 1.1.1.42
   Isocitrate + NADP+ -> 2-Oxoglutarate + CO2 + NADPH  (cytosol)
   Genes: 984226.3.121_7.peg

7. Isocitrate lyase, EC 4.1.3.1
   Isocitrate -> glyoxylate + Succinate  (cytosol)
   Genes: 984226.3.973_41.peg

8. succinate dehydrogenase
   FAD + Succinate -> FADH2 + Fumarate  (cytosol)

9. fumarate reductase, EC 1.3.99.1
   Fumarate + Menaquinol 8 -> Menaquinone 8 + Succinate  (cytosol)
   Genes: 984226.3.1118_26.peg or 984226.3.1119_24.peg

10. succinate dehydrogenase (irreversible) (menaquinone8)
   Menaquinone 8 + Succinate -> Fumarate + Menaquinol 8  (cytosol)
   Genes: 984226.3.1886_33.peg or 984226.3.1887_29.peg

11. fumarate reductase, EC 1.3.99.1
   2-Demethylmenaquinol 8 + Fumarate -> 2-Demethylmenaquinone 8 + Succinate  (cytosol)
   Genes: 984226.3.1118_26.peg or 984226.3.1119_24.peg

12. succinate dehydrogenase (irreversible), EC 1.3.5.2
   Ubiquinone-8 + Succinate -> Fumarate + Ubiquinol-8  (cytosol)
   Genes: 984226.3.1886_33.peg or 984226.3.1887_29.peg

13. fumarate reductase, EC 1.3.99.1
   Fumarate + Ubiquinol-8 -> Ubiquinone-8 + Succinate  (cytosol)

14. succinyl-CoA synthetase (ADP-forming), EC 6.2.1.5
   ATP + CoA + Succinate <-> ADP + phosphate + Succinyl-CoA  (cytosol)
   Genes: 984226.3.1879_20.peg or 984226.3.1880_21.peg

15. succinyl-CoA:enzyme N6-(dihydrolipoyl)lysine S-succinyltransferase, irreversible
   dihydrolipoamide + Succinyl-CoA -> S-Succinyldihydrolipoamide + CoA  (cytosol)
   Genes: 984226.3.1232_13.peg or 984226.3.1881_12.peg or 984226.3.1882_12.peg or 984226.3.1883_11.peg

16. Fumarase, EC 4.2.1.2
   Fumarate + H2O <-> L-malate  (cytosol)
   Genes: 984226.3.1079_35.peg or 984226.3.1104_36.peg or 984226.3.3891_34.peg or 984226.3.3892_36.peg

17. Malate Dehydrogenase, EC 1.1.1.299, 1.1.1.37
   L-malate + NAD+ <-> H+ + NADH + Oxaloacetate  (cytosol)
   Genes: 984226.3.3270_38.peg

18. ITP oxaloacetate carboxy lyase adding ITP phosphoenolpyruvate forming, irreversible
   ITP(3-) + Oxaloacetate -> CO2 + IDP(3-) + Phosphoenolpyruvate  (cytosol)
   Genes: SEEE0316_RS37890 or WP_001575134.1

19. Oxaloacetate synthase, reversible, EC 2.3.3.1, 2.3.3.3, 4.1.3.7
   Citrate + CoA + H+ <-> Acetyl-CoA + H2O + Oxaloacetate  (cytosol)
   Genes: 984226.3.1888.peg

20. phosphoenolpyruvate carboxykinase, EC 4.1.1.49
   ATP + Oxaloacetate -> ADP + CO2 + Phosphoenolpyruvate  (cytosol)
   Genes: SEEE0316_RS41060

21. malic enzyme (NAD), EC 1.1.1.38
   L-malate + NAD+ -> CO2 + NADH + Pyruvate  (cytosol)
   Genes: SEEE0316_RS46770 or WP_000447951.1

22. Citrate Lyase, EC 4.1.3.6
   Citrate -> Acetate + Oxaloacetate  (cytosol)
   Genes: (SEEE0316_RS30870 or SEEE0316_RS46045) or (SEEE0316_RS30865 or SEEE0316_RS46040) or (SEEE0316_RS46050 or SEEE0316_RS30875)

23. succinate dehyrdogenase, EC 1.3.99.1
   FADH2 + Ubiquinone-8 <-> FAD + Ubiquinol-8  (cytosol)
   Genes: ((SEEE0316_RS29885 or WP_000775561.1 or SEEE0316_RS33375) and (SEEE0316_RS33370 or SEEE0316_RS29880)) or SEEE0316_RS33385 or SEEE0316_RS33380